One subsystem of iCTH669 (maranasgroup/ctRBA), a genome-scale metabolic model of an organism or community that the file does not name: 14 reactions and 15 genes.
The model file names no subsystems; reactions are grouped by the subsystem or pathway that their identifiers have in BiGG, VMH, KEGG or MetaCyc, so a group may be only a fragment of its pathway.

reaction | equation | compartment | EC | gene rule | PMID
Phosphoribosylpyrophosphate synthetase | ATP_c + ribose 5 phosphate c → AMP_c + 5-Phospho-alpha-D-ribose 1-diphosphate | cytosol | 2.7.6.1 | GenBank_ribose__phosphate_pyrophosphokinase_Clo1313_0218 | -
ATP phosphoribosyltransferase | ATP_c + 5-Phospho-alpha-D-ribose 1-diphosphate → PPi_c + Phosphoribosyl ATP c | cytosol | 2.4.2.17 | GenBank_histidyl__tRNA_synthetase_2_Clo1313_0421 and GenBank_ATP_phosphoribosyltransferase_Clo1313_0422 | -
Phosphoribosyl-ATP pyrophosphatase | H2O_c + Phosphoribosyl ATP c → 2 H plus c + PPi_c + Phosphoribosyl AMP c | cytosol | 3.6.1.31 | GenBank_phosphoribosyl__ATP_diphosphatase_Clo1313_0430 | -
Histidine decarboxylase | H plus c + L Histidine c → CO2_c + Histamine_c | cytosol | 4.1.1.22, 4.1.1.28 | GenBank_Pyridoxal__dependent_decarboxylase_Clo1313_0579 | -
Phosphoribosyl-AMP cyclohydrolase | H2O_c + Phosphoribosyl AMP c → phosphoribosylformiminoaicar phosphate c | cytosol | 3.5.4.19 | GenBank_phosphoribosyl__ATP_diphosphatase_Clo1313_0430 | -
1-(5-phosphoribosyl)-5-[(5-phosphoribosylamino)methylideneamino)imidazole-4-carboxamide isomerase | phosphoribosylformiminoaicar phosphate c → phosphoribulosylformimino AICAR phosphate c | cytosol | 5.3.1.16 | GenBank_phosphoribosylformimino__5__aminoimidazole_carboxamide_ribotide_isomerase_Clo1313_0428 | -
Imidazole-glycerol-3-phosphate synthase | L Glutamine c + phosphoribulosylformimino AICAR phosphate c → AICAR_c + D erythro imidazol glycerol phosphate c + L Glutamate c + H plus c | cytosol | 2.4.2.-, 4.1.3.- | GenBank_imidazole_glycerol_phosphate_synthase,_glutamine_amidotransferase_subunit_Clo1313_0427 or GenBank_imidazoleglycerol_phosphate_synthase,_cyclase_subunit_Clo1313_0429 | -
Imidazoleglycerol-phosphate dehydratase | D erythro imidazol glycerol phosphate c → H2O_c + imidazole acetol phosphate c | cytosol | 4.2.1.19 | GenBank_Imidazoleglycerol__phosphate_dehydratase_Clo1313_0425 | -
L-histidinal:NAD+ oxidoreductase | L-Histidinal + H2O_c + NAD_c → 2 H plus c + L Histidine c + NADH_c | cytosol | 1.1.1.23 | GenBank_histidinol_dehydrogenase_Clo1313_0423 | -
Nalpha-(beta-alanyl)-L-histidine hydrolase | L Carnosine c + H2O_c ⇌ beta Alanine c + L Histidine c | cytosol | 3.4.13.3, 3.4.13.20 | GenBank_aminoacyl__histidine_dipeptidase_Clo1313_0700 | -
Histidinol-phosphatase | H2O_c + L histidinol phosphate c → L Histidinol c + Phosphate_c | cytosol | 3.1.3.15 | GenBank_histidinol_phosphate_phosphatase_HisJ_family_Clo1313_1499 | -
L-Histidinol:NAD+ oxidoreductase | L Histidinol c + NAD_c → L-Histidinal + H plus c + NADH_c | cytosol | 1.1.1.23 | GenBank_histidinol_dehydrogenase_Clo1313_0423 | -
Imidazole acetaldeyde dehydrogenase | H2O_c + Imidazole acetaldehyde c + NAD_c → 2 H plus c + 4 Imidazoleacetate c + NADH_c | cytosol | 1.2.1.3 | GenBank_Aldehyde_Dehydrogenase_Clo1313_2911 | -
Histidinol-phosphate transaminase | L Glutamate c + imidazole acetol phosphate c → 2 Oxoglutarate c + L histidinol phosphate c | cytosol | 2.6.1.9 | GenBank_histidinol__phosphate_aminotransferase_Clo1313_0424 or GenBank_histidinol__phosphate_aminotransferase_Clo1313_1619 | -

Genes: GenBank_ribose__phosphate_pyrophosphokinase_Clo1313_0218, GenBank_histidyl__tRNA_synthetase_2_Clo1313_0421, GenBank_ATP_phosphoribosyltransferase_Clo1313_0422, GenBank_histidinol_dehydrogenase_Clo1313_0423, GenBank_aminoacyl__histidine_dipeptidase_Clo1313_0700, GenBank_histidinol_phosphate_phosphatase_HisJ_family_Clo1313_1499, GenBank_histidinol__phosphate_aminotransferase_Clo1313_0424, GenBank_histidinol__phosphate_aminotransferase_Clo1313_1619, GenBank_Imidazoleglycerol__phosphate_dehydratase_Clo1313_0425, GenBank_phosphoribosyl__ATP_diphosphatase_Clo1313_0430, GenBank_Aldehyde_Dehydrogenase_Clo1313_2911, GenBank_imidazole_glycerol_phosphate_synthase,_glutamine_amidotransferase_subunit_Clo1313_0427, GenBank_imidazoleglycerol_phosphate_synthase,_cyclase_subunit_Clo1313_0429, GenBank_phosphoribosylformimino__5__aminoimidazole_carboxamide_ribotide_isomerase_Clo1313_0428, GenBank_Pyridoxal__dependent_decarboxylase_Clo1313_0579

Subsystem: Histidine metabolism